KBase model GCF_000069945.1: Oxidative Phosphorylation
Organism: Corynebacterium urealyticum DSM 7109
10 reactions and 12 genes.
The model file names no subsystems; reactions are grouped by the subsystem or pathway that their identifiers have in BiGG, VMH, KEGG or MetaCyc, so a group may be only a fragment of its pathway.

1. hydrogenase (ubiquinone-8: 2 protons) (rxn10118_c0), EC 1.18.99.1
   2 H+ [cytosol] + H2 [cytosol] + Ubiquinone-8 [cytosol] → 2 H+ [extracellular space] + Ubiquinol-8 [cytosol]
   Genes: CU_RS00335

2. succinate dehyrdogenase (rxn10126_c0)
   FADH2 + Ubiquinone-8 → FAD + H+ + Ubiquinol-8  (cytosol)
   Genes: CU_RS01020 and CU_RS01025

3. NAD(P) transhydrogenase (rxn10125_c0), EC 1.6.1.1
   NADH [cytosol] + NADP [cytosol] + 2 H+ [extracellular space] ⇌ NAD [cytosol] + NADPH [cytosol] + 2 H+ [cytosol]
   Genes: CU_RS07630 and CU_RS07625

4. Trimethylamine N-oxide reductase (menaquinol 8) (rxn09313_c0)
   H+ + (CH3)3NO + Menaquinol 8 ⇌ H2O + (CH3)3N + Menaquinone 8  (cytosol)
   Genes: CU_RS04140 and CU_RS04145

5. Trimethylamine N-oxide reductase (demethylmenaquinol 8) (rxn09315_c0)
   H+ + (CH3)3NO + 2-Demethylmenaquinol 8 ⇌ H2O + (CH3)3N + 2-Demethylmenaquinone 8  (cytosol)
   Genes: CU_RS04140 and CU_RS04145

6. quinone reductase (rxn08976_c0), EC 1.6.5.2, 1.6.5.3
   NADH + H+ + 2-Demethylmenaquinone 8 → NAD + 2-Demethylmenaquinol 8  (cytosol)
   Genes: CU_RS05345

7. Dimethyl sulfoxide reductase (Demethylmenaquinol 8) (rxn08356_c0)
   DMSO + 2-Demethylmenaquinol 8 ⇌ H2O + Methyl sulfide + 2-Demethylmenaquinone 8  (cytosol)
   Genes: CU_RS04140 and CU_RS04145

8. Dimethyl sulfoxide reductase (Menaquinol 8) (rxn08354_c0)
   DMSO + Menaquinol 8 ⇌ H2O + Methyl sulfide + Menaquinone 8  (cytosol)
   Genes: CU_RS04140 and CU_RS04145

9. NADH dehydrogenase (menaquinone-8 & 0 protons) (rxn08971_c0), EC 1.6.5.3
   NADH + H+ + Menaquinone 8 → NAD + Menaquinol 8  (cytosol)
   Genes: CU_RS05345

10. cytochrome oxidase bd (menaquinol-8: 2 protons) (rxn10806_c0)
   0.5 O2 [cytosol] + 2 H+ [cytosol] + Menaquinol 8 [cytosol] → H2O [cytosol] + 2 H+ [extracellular space] + Menaquinone 8 [cytosol]
   Genes: CU_RS06220 or CU_RS00335 or CU_RS06225 or CU_RS00330 or CU_RS01015